One subsystem of AGORA2 Escherichia coli O127 H27 str C43 90, a genome-scale metabolic model of Escherichia coli O127 H27 str C43 90, version 2.01: 1142 reactions (part 1 of 6).

reaction | equation | compartment | EC | gene rule | PMID
1,5-Diaminopentane diffusion extracellular to periplasm | 1,5-Diaminopentane [extracellular space] <=> 1,5-Diaminopentane [periplasm] | several | - | - | -
Lysine/Cadaverine antiporter, periplasmatic | 1,5-Diaminopentane [cytosol] + H+ [periplasm] + L-lysine [periplasm] <=> 1,5-Diaminopentane [periplasm] + H+ [cytosol] + L-lysine [cytosol] | several | - | - | -
L-lysine reversible transport via proton symport, periplasmatic | H+ [periplasm] + L-lysine [periplasm] <=> H+ [cytosol] + L-lysine [cytosol] | several | - | - | -
L-lysine transport out via proton antiport (cytoplasm to extracellular), periplasmatic | H+ [periplasm] + L-lysine [cytosol] => H+ [cytosol] + L-lysine [periplasm] | several | - | - | -
L-lysine diffusion extracellular to periplasm | L-lysine [extracellular space] <=> L-lysine [periplasm] | several | - | - | -
1,5-Diaminopentane (cadaverine) export, periplasmatic | 1,5-Diaminopentane [cytosol] => 1,5-Diaminopentane [periplasm] | several | - | - | -
1-hydroxy S-ibuprofen-glucuronide diffusion extracellular to periplasm | 1-hydroxy S-ibuprofen-glucuronide [extracellular space] <=> 1-hydroxy S-ibuprofen-glucuronide [periplasm] | several | - | - | -
Glucuronate transport in via proton symport (in),1-hydroxy S-ibuprofen-glucuronide, periplasmatic | 1-hydroxy S-ibuprofen-glucuronide [periplasm] + H+ [periplasm] => 1-hydroxy S-ibuprofen-glucuronide [cytosol] + H+ [cytosol] | several | - | - | -
beta-glucuronidase reaction product export,1-hydroxy S-ibuprofen, periplasmatic | 1-hydroxy S-ibuprofen [cytosol] => 1-hydroxy S-ibuprofen [periplasm] | several | - | - | -
1-hydroxy S-ibuprofen diffusion extracellular to periplasm | 1-hydroxy S-ibuprofen [extracellular space] <=> 1-hydroxy S-ibuprofen [periplasm] | several | - | - | -
1-OH-midazolam-glucuronide diffusion extracellular to periplasm | 1-OH-midazolam-glucuronide [extracellular space] <=> 1-OH-midazolam-glucuronide [periplasm] | several | - | - | -
Glucuronate transport in via proton symport 1-OH-midazolam-glucuronide, periplasmatic | 1-OH-midazolam-glucuronide [periplasm] + H+ [periplasm] => 1-OH-midazolam-glucuronide [cytosol] + H+ [cytosol] | several | - | - | -
beta-glucuronidase reaction product export 1-OH-midazolam, periplasmatic | 1-OH-midazolam [cytosol] => 1-OH-midazolam [periplasm] | several | - | - | -
1-OH-midazolam diffusion extracellular to periplasm | 1-OH-midazolam [extracellular space] <=> 1-OH-midazolam [periplasm] | several | - | - | -
2-Dehydro-3-deoxy-D-gluconate diffusion extracellular to periplasm | 2-Dehydro-3-deoxy-D-gluconate [extracellular space] <=> 2-Dehydro-3-deoxy-D-gluconate [periplasm] | several | - | - | -
2-dehydro-3-deoxy-D-gluconate transport via proton symport, reversible, periplasmatic | 2-Dehydro-3-deoxy-D-gluconate [periplasm] + H+ [periplasm] <=> 2-Dehydro-3-deoxy-D-gluconate [cytosol] + H+ [cytosol] | several | - | - | -
2-Demethylmenaquinone 8 diffusion extracellular to periplasm | 2-Demethylmenaquinone 8 [extracellular space] <=> 2-Demethylmenaquinone 8 [periplasm] | several | - | - | -
2-Demethylmenaquinone 8 uptake via ABC transporter, periplasmatic | 2-Demethylmenaquinone 8 [periplasm] + ATP [cytosol] + H2O [cytosol] => 2-Demethylmenaquinone 8 [cytosol] + ADP [cytosol] + H+ [cytosol] + phosphate [cytosol] | several | - | - | -
2-hydroxy-atorvastatin-acyl-glucuronide diffusion extracellular to periplasm | 2-hydroxy-atorvastatin-acyl-glucuronide [extracellular space] <=> 2-hydroxy-atorvastatin-acyl-glucuronide [periplasm] | several | - | - | -
Glucuronate transport in via proton symport 2-hydroxy-atorvastatin-acyl-glucuronide, periplasmatic | 2-hydroxy-atorvastatin-acyl-glucuronide [periplasm] + H+ [periplasm] => 2-hydroxy-atorvastatin-acyl-glucuronide [cytosol] + H+ [cytosol] | several | - | - | -
beta-glucuronidase reaction product export 2-hydroxy-atorvastatin-acid / ortho-hydroxy-atorvastatin acid, periplasmatic | 2-hydroxy-atorvastatin-acid / ortho-hydroxy-atorvastatin acid [cytosol] => 2-hydroxy-atorvastatin-acid / ortho-hydroxy-atorvastatin acid [periplasm] | several | - | - | -
2-hydroxy-atorvastatin-acid / ortho-hydroxy-atorvastatin acid diffusion extracellular to periplasm | 2-hydroxy-atorvastatin-acid / ortho-hydroxy-atorvastatin acid [extracellular space] <=> 2-hydroxy-atorvastatin-acid / ortho-hydroxy-atorvastatin acid [periplasm] | several | - | - | -
2-hydroxy-atorvastatin-lactone-glucuronide diffusion extracellular to periplasm | 2-hydroxy-atorvastatin-lactone-glucuronide [extracellular space] <=> 2-hydroxy-atorvastatin-lactone-glucuronide [periplasm] | several | - | - | -
Glucuronate transport in via proton symport 2-hydroxy-atorvastatin-lactone-glucuronide, periplasmatic | 2-hydroxy-atorvastatin-lactone-glucuronide [periplasm] + H+ [periplasm] => 2-hydroxy-atorvastatin-lactone-glucuronide [cytosol] + H+ [cytosol] | several | - | - | -
beta-glucuronidase reaction product export 2-hydroxy-atorvastatin-lactone / ortho-hydroxy-atorvastatin lactone, periplasmatic | 2-hydroxy-atorvastatin-lactone / ortho-hydroxy-atorvastatin lactone [cytosol] => 2-hydroxy-atorvastatin-lactone / ortho-hydroxy-atorvastatin lactone [periplasm] | several | - | - | -
2-hydroxy-atorvastatin-lactone / ortho-hydroxy-atorvastatin lactone diffusion extracellular to periplasm | 2-hydroxy-atorvastatin-lactone / ortho-hydroxy-atorvastatin lactone [extracellular space] <=> 2-hydroxy-atorvastatin-lactone / ortho-hydroxy-atorvastatin lactone [periplasm] | several | - | - | -
2-hydroxy S-ibuprofen-glucuronide diffusion extracellular to periplasm | 2-hydroxy S-ibuprofen-glucuronide [extracellular space] <=> 2-hydroxy S-ibuprofen-glucuronide [periplasm] | several | - | - | -
Glucuronate transport in via proton symport (in),2-hydroxy S-ibuprofen-glucuronide, periplasmatic | 2-hydroxy S-ibuprofen-glucuronide [periplasm] + H+ [periplasm] => 2-hydroxy S-ibuprofen-glucuronide [cytosol] + H+ [cytosol] | several | - | - | -
beta-glucuronidase reaction product export,2-hydroxy-S-ibuprofen, periplasmatic | 2-hydroxy-S-ibuprofen [cytosol] => 2-hydroxy-S-ibuprofen [periplasm] | several | - | - | -
2-hydroxy-S-ibuprofen diffusion extracellular to periplasm | 2-hydroxy-S-ibuprofen [extracellular space] <=> 2-hydroxy-S-ibuprofen [periplasm] | several | - | - | -
2-Hydroxyphenylacetate diffusion extracellular to periplasm | 2-Hydroxyphenylacetate [extracellular space] <=> 2-Hydroxyphenylacetate [periplasm] | several | - | - | -
2-Hydroxyphenylacetate transport in via proton symport reversible, periplasmatic | 2-Hydroxyphenylacetate [periplasm] + H+ [periplasm] <=> 2-Hydroxyphenylacetate [cytosol] + H+ [cytosol] | several | - | - | -
2-Oxobutanoate diffusion extracellular to periplasm | 2-Oxobutanoate [extracellular space] <=> 2-Oxobutanoate [periplasm] | several | - | - | -
2-Oxobutanoate transport via proton symport, reversible, periplasmatic | 2-Oxobutanoate [periplasm] + H+ [periplasm] <=> 2-Oxobutanoate [cytosol] + H+ [cytosol] | several | - | - | -
2-Hydroxy Carbamazepine Glucuronide diffusion extracellular to periplasm | 2-Hydroxy Carbamazepine Glucuronide [extracellular space] <=> 2-Hydroxy Carbamazepine Glucuronide [periplasm] | several | - | - | -
Glucuronate transport in via proton symport 2-Hydroxy Carbamazepine Glucuronide, periplasmatic | 2-Hydroxy Carbamazepine Glucuronide [periplasm] + H+ [periplasm] => 2-Hydroxy Carbamazepine Glucuronide [cytosol] + H+ [cytosol] | several | - | - | -
beta-glucuronidase reaction product export 2-Hydroxycarbamazepine, periplasmatic | 2-Hydroxycarbamazepine [cytosol] => 2-Hydroxycarbamazepine [periplasm] | several | - | - | -
2-Hydroxycarbamazepine diffusion extracellular to periplasm | 2-Hydroxycarbamazepine [extracellular space] <=> 2-Hydroxycarbamazepine [periplasm] | several | - | - | -
2-Hydroxymetronidazole Glucuronide diffusion extracellular to periplasm | 2-Hydroxymetronidazole Glucuronide [extracellular space] <=> 2-Hydroxymetronidazole Glucuronide [periplasm] | several | - | - | -
Glucuronate transport in via proton symport 2-Hydroxymetronidazole Glucuronide, periplasmatic | 2-Hydroxymetronidazole Glucuronide [periplasm] + H+ [periplasm] => 2-Hydroxymetronidazole Glucuronide [cytosol] + H+ [cytosol] | several | - | - | -
beta-glucuronidase reaction product export 2-Hydroxymetronidazole, periplasmatic | 2-Hydroxymetronidazole [cytosol] => 2-Hydroxymetronidazole [periplasm] | several | - | - | -
2-Hydroxymetronidazole diffusion extracellular to periplasm | 2-Hydroxymetronidazole [extracellular space] <=> 2-Hydroxymetronidazole [periplasm] | several | - | - | -
L-dopa diffusion extracellular to periplasm | L-dopa [extracellular space] <=> L-dopa [periplasm] | several | - | - | -
L-Dopa/Dopamine antiport, periplasmatic | L-dopa [periplasm] + Dopamine [cytosol] <=> L-dopa [cytosol] + Dopamine [periplasm] | several | - | - | -
Dopamine diffusion extracellular to periplasm | Dopamine [extracellular space] <=> Dopamine [periplasm] | several | - | - | -
3-hydroxy S-ibuprofen-glucuronide diffusion extracellular to periplasm | 3-hydroxy S-ibuprofen-glucuronide [extracellular space] <=> 3-hydroxy S-ibuprofen-glucuronide [periplasm] | several | - | - | -
Glucuronate transport in via proton symport (in),3-hydroxy S-ibuprofen-glucuronide, periplasmatic | 3-hydroxy S-ibuprofen-glucuronide [periplasm] + H+ [periplasm] => 3-hydroxy S-ibuprofen-glucuronide [cytosol] + H+ [cytosol] | several | - | - | -
beta-glucuronidase reaction product export,3-hydroxy S-ibuprofen, periplasmatic | 3-hydroxy S-ibuprofen [cytosol] => 3-hydroxy S-ibuprofen [periplasm] | several | - | - | -
3-hydroxy S-ibuprofen diffusion extracellular to periplasm | 3-hydroxy S-ibuprofen [extracellular space] <=> 3-hydroxy S-ibuprofen [periplasm] | several | - | - | -
beta-glucuronidase reaction product export 3-methoxy-acetaminophen, periplasmatic | 3-methoxy-acetaminophen [cytosol] => 3-methoxy-acetaminophen [periplasm] | several | - | - | -
3-methoxy-acetaminophen diffusion extracellular to periplasm | 3-methoxy-acetaminophen [extracellular space] <=> 3-methoxy-acetaminophen [periplasm] | several | - | - | -
3-Hydroxy Carbamazepine Glucuronide diffusion extracellular to periplasm | 3-Hydroxy Carbamazepine Glucuronide [extracellular space] <=> 3-Hydroxy Carbamazepine Glucuronide [periplasm] | several | - | - | -
Glucuronate transport in via proton symport 3-Hydroxy Carbamazepine Glucuronide, periplasmatic | 3-Hydroxy Carbamazepine Glucuronide [periplasm] + H+ [periplasm] => 3-Hydroxy Carbamazepine Glucuronide [cytosol] + H+ [cytosol] | several | - | - | -
beta-glucuronidase reaction product export 3-Hydroxycarbamazepine, periplasmatic | 3-Hydroxycarbamazepine [cytosol] => 3-Hydroxycarbamazepine [periplasm] | several | - | - | -
3-Hydroxycarbamazepine diffusion extracellular to periplasm | 3-Hydroxycarbamazepine [extracellular space] <=> 3-Hydroxycarbamazepine [periplasm] | several | - | - | -
3-Hydroxydesloratadine Glucuronide diffusion extracellular to periplasm | 3-Hydroxydesloratadine Glucuronide [extracellular space] <=> 3-Hydroxydesloratadine Glucuronide [periplasm] | several | - | - | -
Glucuronate transport in via proton symport 3-Hydroxydesloratadine Glucuronide, periplasmatic | 3-Hydroxydesloratadine Glucuronide [periplasm] + H+ [periplasm] => 3-Hydroxydesloratadine Glucuronide [cytosol] + H+ [cytosol] | several | - | - | -
beta-glucuronidase reaction product export 3-Hydroxydesloratadine, periplasmatic | 3-Hydroxydesloratadine [cytosol] => 3-Hydroxydesloratadine [periplasm] | several | - | - | -
3-Hydroxydesloratadine diffusion extracellular to periplasm | 3-Hydroxydesloratadine [extracellular space] <=> 3-Hydroxydesloratadine [periplasm] | several | - | - | -
3-Hydroxy N-Desethylamiodarone Glucuronide (3-Hydroxy_MDEA_Glc) (M15) diffusion extracellular to periplasm | 3-Hydroxy N-Desethylamiodarone Glucuronide (3-Hydroxy_MDEA_Glc) (M15) [extracellular space] <=> 3-Hydroxy N-Desethylamiodarone Glucuronide (3-Hydroxy_MDEA_Glc) (M15) [periplasm] | several | - | - | -
Glucuronate transport in via proton symport 3-Hydroxy N-Desethylamiodarone Glucuronide (3-Hydroxy_MDEA_Glc) (M15), periplasmatic | 3-Hydroxy N-Desethylamiodarone Glucuronide (3-Hydroxy_MDEA_Glc) (M15) [periplasm] + H+ [periplasm] => 3-Hydroxy N-Desethylamiodarone Glucuronide (3-Hydroxy_MDEA_Glc) (M15) [cytosol] + H+ [cytosol] | several | - | - | -
beta-glucuronidase reaction product export 3-Hydroxy N-Desethylamiodarone (3-Hydroxy_MDEA) (M8), periplasmatic | 3-Hydroxy N-Desethylamiodarone (3-Hydroxy_MDEA) (M8) [cytosol] => 3-Hydroxy N-Desethylamiodarone (3-Hydroxy_MDEA) (M8) [periplasm] | several | - | - | -
3-Hydroxy N-Desethylamiodarone (3-Hydroxy_MDEA) (M8) diffusion extracellular to periplasm | 3-Hydroxy N-Desethylamiodarone (3-Hydroxy_MDEA) (M8) [extracellular space] <=> 3-Hydroxy N-Desethylamiodarone (3-Hydroxy_MDEA) (M8) [periplasm] | several | - | - | -
3-Hydroxymorphinan O-Glucuronide diffusion extracellular to periplasm | 3-Hydroxymorphinan O-Glucuronide [extracellular space] <=> 3-Hydroxymorphinan O-Glucuronide [periplasm] | several | - | - | -
Glucuronate transport in via proton symport 3-Hydroxymorphinan O-Glucuronide, periplasmatic | 3-Hydroxymorphinan O-Glucuronide [periplasm] + H+ [periplasm] => 3-Hydroxymorphinan O-Glucuronide [cytosol] + H+ [cytosol] | several | - | - | -
beta-glucuronidase reaction product export 3-Hydroxymorphinan, periplasmatic | 3-Hydroxymorphinan [cytosol] => 3-Hydroxymorphinan [periplasm] | several | - | - | -
3-Hydroxymorphinan diffusion extracellular to periplasm | 3-Hydroxymorphinan [extracellular space] <=> 3-Hydroxymorphinan [periplasm] | several | - | - | -
4-Aminobutanoate diffusion extracellular to periplasm | 4-Aminobutanoate [extracellular space] <=> 4-Aminobutanoate [periplasm] | several | - | - | -
4-aminobutyrate reversible transport in via proton symport, irreversible, periplasmatic | 4-Aminobutanoate [periplasm] + H+ [periplasm] => 4-Aminobutanoate [cytosol] + H+ [cytosol] | several | - | - | -
4-aminobutyrate/glutamate antiport, periplasmatic | 4-Aminobutanoate [cytosol] + L-glutamate [periplasm] <=> 4-Aminobutanoate [periplasm] + L-glutamate [cytosol] | several | - | - | -
4-Aminobenzoate diffusion extracellular to periplasm | 4-Aminobenzoate [extracellular space] <=> 4-Aminobenzoate [periplasm] | several | - | - | -
4-aminobenzoic acid transport via proton symport, periplasmatic | 4-Aminobenzoate [periplasm] + H+ [periplasm] => 4-Aminobenzoate [cytosol] + H+ [cytosol] | several | - | - | -
4-Dehydroxytempol 1-O-Glucuronide diffusion extracellular to periplasm | 4-Dehydroxytempol 1-O-Glucuronide [extracellular space] <=> 4-Dehydroxytempol 1-O-Glucuronide [periplasm] | several | - | - | -
Glucuronate transport in via proton symport 4-Dehydroxytempol 1-O-Glucuronide, periplasmatic | 4-Dehydroxytempol 1-O-Glucuronide [periplasm] + H+ [periplasm] => 4-Dehydroxytempol 1-O-Glucuronide [cytosol] + H+ [cytosol] | several | - | - | -
beta-glucuronidase reaction product export 4-Dehydroxytempol, periplasmatic | 4-Dehydroxytempol [cytosol] => 4-Dehydroxytempol [periplasm] | several | - | - | -
4-Dehydroxytempol diffusion extracellular to periplasm | 4-Dehydroxytempol [extracellular space] <=> 4-Dehydroxytempol [periplasm] | several | - | - | -
4-OH-midazolam-glucuronide diffusion extracellular to periplasm | 4-OH-midazolam-glucuronide [extracellular space] <=> 4-OH-midazolam-glucuronide [periplasm] | several | - | - | -
Glucuronate transport in via proton symport 4-OH-midazolam-glucuronide, periplasmatic | 4-OH-midazolam-glucuronide [periplasm] + H+ [periplasm] => 4-OH-midazolam-glucuronide [cytosol] + H+ [cytosol] | several | - | - | -
beta-glucuronidase reaction product export 4-OH-midazolam, periplasmatic | 4-OH-midazolam [cytosol] => 4-OH-midazolam [periplasm] | several | - | - | -
4-OH-midazolam diffusion extracellular to periplasm | 4-OH-midazolam [extracellular space] <=> 4-OH-midazolam [periplasm] | several | - | - | -
4-Hydroxydiclofenac Glucuronide diffusion extracellular to periplasm | 4-Hydroxydiclofenac Glucuronide [extracellular space] <=> 4-Hydroxydiclofenac Glucuronide [periplasm] | several | - | - | -
Glucuronate transport in via proton symport 4-Hydroxydiclofenac Glucuronide, periplasmatic | 4-Hydroxydiclofenac Glucuronide [periplasm] + H+ [periplasm] => 4-Hydroxydiclofenac Glucuronide [cytosol] + H+ [cytosol] | several | - | - | -
beta-glucuronidase reaction product export 4-Hydroxydiclofenac, periplasmatic | 4-Hydroxydiclofenac [cytosol] => 4-Hydroxydiclofenac [periplasm] | several | - | - | -
4-Hydroxydiclofenac diffusion extracellular to periplasm | 4-Hydroxydiclofenac [extracellular space] <=> 4-Hydroxydiclofenac [periplasm] | several | - | - | -
4-Hydroxybenzyl Ketoprofen Glucuronide diffusion extracellular to periplasm | 4-Hydroxybenzyl Ketoprofen Glucuronide [extracellular space] <=> 4-Hydroxybenzyl Ketoprofen Glucuronide [periplasm] | several | - | - | -
Glucuronate transport in via proton symport 4-Hydroxybenzyl Ketoprofen Glucuronide, periplasmatic | 4-Hydroxybenzyl Ketoprofen Glucuronide [periplasm] + H+ [periplasm] => 4-Hydroxybenzyl Ketoprofen Glucuronide [cytosol] + H+ [cytosol] | several | - | - | -
beta-glucuronidase reaction product export 4-Hydroxybenzyl Ketoprofen, periplasmatic | 4-Hydroxybenzyl Ketoprofen [cytosol] => 4-Hydroxybenzyl Ketoprofen [periplasm] | several | - | - | -
4-Hydroxybenzyl Ketoprofen diffusion extracellular to periplasm | 4-Hydroxybenzyl Ketoprofen [extracellular space] <=> 4-Hydroxybenzyl Ketoprofen [periplasm] | several | - | - | -
4-Hydroxy Levamisole Glucuronide diffusion extracellular to periplasm | 4-Hydroxy Levamisole Glucuronide [extracellular space] <=> 4-Hydroxy Levamisole Glucuronide [periplasm] | several | - | - | -
Glucuronate transport in via proton symport 4-Hydroxy Levamisole Glucuronide, periplasmatic | 4-Hydroxy Levamisole Glucuronide [periplasm] + H+ [periplasm] => 4-Hydroxy Levamisole Glucuronide [cytosol] + H+ [cytosol] | several | - | - | -
beta-glucuronidase reaction product export 4-Hydroxy Levamisole (M1), periplasmatic | 4-Hydroxy Levamisole (M1) [cytosol] => 4-Hydroxy Levamisole (M1) [periplasm] | several | - | - | -
4-Hydroxy Levamisole (M1) diffusion extracellular to periplasm | 4-Hydroxy Levamisole (M1) [extracellular space] <=> 4-Hydroxy Levamisole (M1) [periplasm] | several | - | - | -
4-Hydroxymethamphetamine Glucuronide diffusion extracellular to periplasm | 4-Hydroxymethamphetamine Glucuronide [extracellular space] <=> 4-Hydroxymethamphetamine Glucuronide [periplasm] | several | - | - | -
Glucuronate transport in via proton symport 4-Hydroxymethamphetamine Glucuronide, periplasmatic | 4-Hydroxymethamphetamine Glucuronide [periplasm] + H+ [periplasm] => 4-Hydroxymethamphetamine Glucuronide [cytosol] + H+ [cytosol] | several | - | - | -
beta-glucuronidase reaction product export 4-Hydroxymethamphetamine, periplasmatic | 4-Hydroxymethamphetamine [cytosol] => 4-Hydroxymethamphetamine [periplasm] | several | - | - | -
4-Hydroxymethamphetamine diffusion extracellular to periplasm | 4-Hydroxymethamphetamine [extracellular space] <=> 4-Hydroxymethamphetamine [periplasm] | several | - | - | -
4-Hydroxypropranolol Glucuronide diffusion extracellular to periplasm | 4-Hydroxypropranolol Glucuronide [extracellular space] <=> 4-Hydroxypropranolol Glucuronide [periplasm] | several | - | - | -
Glucuronate transport in via proton symport 4-Hydroxypropranolol Glucuronide, periplasmatic | 4-Hydroxypropranolol Glucuronide [periplasm] + H+ [periplasm] => 4-Hydroxypropranolol Glucuronide [cytosol] + H+ [cytosol] | several | - | - | -
beta-glucuronidase reaction product export 4-Hydroxypropanolol, periplasmatic | 4-Hydroxypropanolol [cytosol] => 4-Hydroxypropanolol [periplasm] | several | - | - | -
4-Hydroxypropanolol diffusion extracellular to periplasm | 4-Hydroxypropanolol [extracellular space] <=> 4-Hydroxypropanolol [periplasm] | several | - | - | -
4-Hydroxy Triazolam Glucuronide diffusion extracellular to periplasm | 4-Hydroxy Triazolam Glucuronide [extracellular space] <=> 4-Hydroxy Triazolam Glucuronide [periplasm] | several | - | - | -
Glucuronate transport in via proton symport 4-Hydroxy Triazolam Glucuronide, periplasmatic | 4-Hydroxy Triazolam Glucuronide [periplasm] + H+ [periplasm] => 4-Hydroxy Triazolam Glucuronide [cytosol] + H+ [cytosol] | several | - | - | -
beta-glucuronidase reaction product export 4-Hydroxytriazolam, periplasmatic | 4-Hydroxytriazolam [cytosol] => 4-Hydroxytriazolam [periplasm] | several | - | - | -
4-Hydroxytriazolam diffusion extracellular to periplasm | 4-Hydroxytriazolam [extracellular space] <=> 4-Hydroxytriazolam [periplasm] | several | - | - | -
4-Hydroxyvoriconazole Glucuronide diffusion extracellular to periplasm | 4-Hydroxyvoriconazole Glucuronide [extracellular space] <=> 4-Hydroxyvoriconazole Glucuronide [periplasm] | several | - | - | -
Glucuronate transport in via proton symport 4-Hydroxyvoriconazole Glucuronide, periplasmatic | 4-Hydroxyvoriconazole Glucuronide [periplasm] + H+ [periplasm] => 4-Hydroxyvoriconazole Glucuronide [cytosol] + H+ [cytosol] | several | - | - | -
beta-glucuronidase reaction product export 4-Hydroxyvoriconazole, periplasmatic | 4-Hydroxyvoriconazole [cytosol] => 4-Hydroxyvoriconazole [periplasm] | several | - | - | -
4-Hydroxyvoriconazole diffusion extracellular to periplasm | 4-Hydroxyvoriconazole [extracellular space] <=> 4-Hydroxyvoriconazole [periplasm] | several | - | - | -
5-aminosalicylic acid (Mesalamine) diffusion extracellular to periplasm | 5-Aminosalicylic Acid (Mesalamine) [extracellular space] <=> 5-Aminosalicylic Acid (Mesalamine) [periplasm] | several | - | - | -
5-aminosalicylic acid permease, periplasmatic | 5-Aminosalicylic Acid (Mesalamine) [periplasm] <=> 5-Aminosalicylic Acid (Mesalamine) [cytosol] | several | - | - | -
5-Fluorouracil diffusion extracellular to periplasm | 5-Fluorouracil [extracellular space] <=> 5-Fluorouracil [periplasm] | several | - | - | -
5-Fluorouracil transport via Faciliated Diffusion, periplasmatic | 5-Fluorouracil [periplasm] <=> 5-Fluorouracil [cytosol] | several | - | - | -
5-Methyltetrahydrofolate diffusion extracellular to periplasm | 5-Methyltetrahydrofolate [extracellular space] <=> 5-Methyltetrahydrofolate [periplasm] | several | - | - | -
5-hydroxy-fluvastatin-glucuronide diffusion extracellular to periplasm | 5-hydroxy-fluvastatin-glucuronide [extracellular space] <=> 5-hydroxy-fluvastatin-glucuronide [periplasm] | several | - | - | -
Glucuronate transport in via proton symport 5-hydroxy-fluvastatin-glucuronide, periplasmatic | 5-hydroxy-fluvastatin-glucuronide [periplasm] + H+ [periplasm] => 5-hydroxy-fluvastatin-glucuronide [cytosol] + H+ [cytosol] | several | - | - | -
beta-glucuronidase reaction product export 5-hydroxy-fluvastatin, periplasmatic | 5-hydroxy-fluvastatin [cytosol] => 5-hydroxy-fluvastatin [periplasm] | several | - | - | -
5-hydroxy-fluvastatin diffusion extracellular to periplasm | 5-hydroxy-fluvastatin [extracellular space] <=> 5-hydroxy-fluvastatin [periplasm] | several | - | - | -
5-Hydroxy-Sulfapyridine-O-Glucuronide diffusion extracellular to periplasm | 5-Hydroxy-Sulfapyridine-O-Glucuronide [extracellular space] <=> 5-Hydroxy-Sulfapyridine-O-Glucuronide [periplasm] | several | - | - | -
Glucuronate transport in via proton symport 5-Hydroxy-Sulfapyridine-O-Glucuronide, periplasmatic | 5-Hydroxy-Sulfapyridine-O-Glucuronide [periplasm] + H+ [periplasm] => 5-Hydroxy-Sulfapyridine-O-Glucuronide [cytosol] + H+ [cytosol] | several | - | - | -
beta-glucuronidase reaction product export 5-Hydroxy-Sulfapyridine, periplasmatic | 5-Hydroxy-Sulfapyridine [cytosol] => 5-Hydroxy-Sulfapyridine [periplasm] | several | - | - | -
5-Hydroxy-Sulfapyridine diffusion extracellular to periplasm | 5-Hydroxy-Sulfapyridine [extracellular space] <=> 5-Hydroxy-Sulfapyridine [periplasm] | several | - | - | -
6-beta-OH-gliclazide-glucuronide diffusion extracellular to periplasm | 6-beta-OH-gliclazide-glucuronide [extracellular space] <=> 6-beta-OH-gliclazide-glucuronide [periplasm] | several | - | - | -
Glucuronate transport in via proton symport 6-beta-OH-gliclazide-glucuronide, periplasmatic | 6-beta-OH-gliclazide-glucuronide [periplasm] + H+ [periplasm] => 6-beta-OH-gliclazide-glucuronide [cytosol] + H+ [cytosol] | several | - | - | -
beta-glucuronidase reaction product export 6-beta-OH-gliclazide, periplasmatic | 6-beta-OH-gliclazide [cytosol] => 6-beta-OH-gliclazide [periplasm] | several | - | - | -
6-beta-OH-gliclazide diffusion extracellular to periplasm | 6-beta-OH-gliclazide [extracellular space] <=> 6-beta-OH-gliclazide [periplasm] | several | - | - | -
6-hydroxy-fluvastatin-glucuronide diffusion extracellular to periplasm | 6-hydroxy-fluvastatin-glucuronide [extracellular space] <=> 6-hydroxy-fluvastatin-glucuronide [periplasm] | several | - | - | -
Glucuronate transport in via proton symport 6-hydroxy-fluvastatin-glucuronide, periplasmatic | 6-hydroxy-fluvastatin-glucuronide [periplasm] + H+ [periplasm] => 6-hydroxy-fluvastatin-glucuronide [cytosol] + H+ [cytosol] | several | - | - | -
beta-glucuronidase reaction product export 6-hydroxy-fluvastatin, periplasmatic | 6-hydroxy-fluvastatin [cytosol] => 6-hydroxy-fluvastatin [periplasm] | several | - | - | -
6-hydroxy-fluvastatin diffusion extracellular to periplasm | 6-hydroxy-fluvastatin [extracellular space] <=> 6-hydroxy-fluvastatin [periplasm] | several | - | - | -
7-Aminoclonazepam diffusion extracellular to periplasm | 7-Aminoclonazepam [extracellular space] <=> 7-Aminoclonazepam [periplasm] | several | - | - | -
7-beta-OH-gliclazide-glucuronide diffusion extracellular to periplasm | 7-beta-OH-gliclazide-glucuronide [extracellular space] <=> 7-beta-OH-gliclazide-glucuronide [periplasm] | several | - | - | -
Glucuronate transport in via proton symport (in),7-beta-OH-gliclazide-glucuronide, periplasmatic | 7-beta-OH-gliclazide-glucuronide [periplasm] + H+ [periplasm] => 7-beta-OH-gliclazide-glucuronide [cytosol] + H+ [cytosol] | several | - | - | -
beta-glucuronidase reaction product export,7-beta-OH-gliclazide, periplasmatic | 7-beta-OH-gliclazide [cytosol] => 7-beta-OH-gliclazide [periplasm] | several | - | - | -
7-beta-OH-gliclazide diffusion extracellular to periplasm | 7-beta-OH-gliclazide [extracellular space] <=> 7-beta-OH-gliclazide [periplasm] | several | - | - | -
7-Dehydrochenodeoxycholate diffusion extracellular to periplasm | 7-Dehydrochenodeoxycholate [extracellular space] <=> 7-Dehydrochenodeoxycholate [periplasm] | several | - | - | -
3alpha,12alpha-Dihydroxy-7-oxo-5beta-cholanate diffusion extracellular to periplasm | 3alpha,12alpha-Dihydroxy-7-oxo-5beta-cholanate [extracellular space] <=> 3alpha,12alpha-Dihydroxy-7-oxo-5beta-cholanate [periplasm] | several | - | - | -
Bile acid transport, 7-Dehydrocholate, periplasmatic | 3alpha,12alpha-Dihydroxy-7-oxo-5beta-cholanate [periplasm] + H+ [periplasm] <=> 3alpha,12alpha-Dihydroxy-7-oxo-5beta-cholanate [cytosol] + H+ [cytosol] | several | - | - | -
7-hydroxy-Efavirenz Glucuronide diffusion extracellular to periplasm | 7-hydroxy-Efavirenz Glucuronide [extracellular space] <=> 7-hydroxy-Efavirenz Glucuronide [periplasm] | several | - | - | -
Glucuronate transport in via proton symport 7-hydroxy-Efavirenz Glucuronide, periplasmatic | 7-hydroxy-Efavirenz Glucuronide [periplasm] + H+ [periplasm] => 7-hydroxy-Efavirenz Glucuronide [cytosol] + H+ [cytosol] | several | - | - | -
beta-glucuronidase reaction product export 7-hydroxy-Efavirenz, periplasmatic | 7-hydroxy-Efavirenz [cytosol] => 7-hydroxy-Efavirenz [periplasm] | several | - | - | -
7-hydroxy-Efavirenz diffusion extracellular to periplasm | 7-hydroxy-Efavirenz [extracellular space] <=> 7-hydroxy-Efavirenz [periplasm] | several | - | - | -
8,14-Dihydroxyefavirenz Glucuronide diffusion extracellular to periplasm | 8,14-Dihydroxyefavirenz Glucuronide [extracellular space] <=> 8,14-Dihydroxyefavirenz Glucuronide [periplasm] | several | - | - | -
Glucuronate transport in via proton symport 8 14-Dihydroxyefavirenz Glucuronide, periplasmatic | 8,14-Dihydroxyefavirenz Glucuronide [periplasm] + H+ [periplasm] => 8,14-Dihydroxyefavirenz Glucuronide [cytosol] + H+ [cytosol] | several | - | - | -
beta-glucuronidase reaction product export 8 14-Dihydroxyefavirenz, periplasmatic | 8,14-Dihydroxyefavirenz [cytosol] => 8,14-Dihydroxyefavirenz [periplasm] | several | - | - | -
8,14-Dihydroxyefavirenz diffusion extracellular to periplasm | 8,14-Dihydroxyefavirenz [extracellular space] <=> 8,14-Dihydroxyefavirenz [periplasm] | several | - | - | -
8-hydroxy-Efavirenz Glucuronide diffusion extracellular to periplasm | 8-hydroxy-Efavirenz Glucuronide [extracellular space] <=> 8-hydroxy-Efavirenz Glucuronide [periplasm] | several | - | - | -
Glucuronate transport in via proton symport 8-hydroxy-Efavirenz Glucuronide, periplasmatic | 8-hydroxy-Efavirenz Glucuronide [periplasm] + H+ [periplasm] => 8-hydroxy-Efavirenz Glucuronide [cytosol] + H+ [cytosol] | several | - | - | -
beta-glucuronidase reaction product export 8-hydroxy-Efavirenz, periplasmatic | 8-hydroxy-Efavirenz [cytosol] => 8-hydroxy-Efavirenz [periplasm] | several | - | - | -
8-hydroxy-Efavirenz diffusion extracellular to periplasm | 8-hydroxy-Efavirenz [extracellular space] <=> 8-hydroxy-Efavirenz [periplasm] | several | - | - | -
N-Acetyl-5-Aminosalicylic Acid permease, periplasmatic | N-Acetyl-5-Aminosalicylic Acid [cytosol] <=> N-Acetyl-5-Aminosalicylic Acid [periplasm] | several | - | - | -
N-Acetyl-5-Aminosalicylic Acid diffusion extracellular to periplasm | N-Acetyl-5-Aminosalicylic Acid [extracellular space] <=> N-Acetyl-5-Aminosalicylic Acid [periplasm] | several | - | - | -
acetoacetate diffusion extracellular to periplasm | Acetoacetate [extracellular space] <=> Acetoacetate [periplasm] | several | - | - | -
Acetoacetate Transport via Proton Symport, periplasmatic | Acetoacetate [periplasm] + H+ [periplasm] <=> Acetoacetate [cytosol] + H+ [cytosol] | several | - | - | -
acetaldehyde diffusion extracellular to periplasm | Acetaldehyde [extracellular space] <=> Acetaldehyde [periplasm] | several | - | - | -
Acetaldehyde Reversible Transport, periplasmatic | Acetaldehyde [periplasm] <=> Acetaldehyde [cytosol] | several | - | - | -
N-acetyl-D-glucosamine diffusion extracellular to periplasm | N-acetyl-D-glucosamine [extracellular space] <=> N-acetyl-D-glucosamine [periplasm] | several | - | - | -
N-Acetyl-D-glucosamine transport via PEP:Pyr PTS, periplasmatic | N-acetyl-D-glucosamine [periplasm] + Phosphoenolpyruvate [cytosol] => N-acetyl-D-glucosamine 6-phosphate(2-) [cytosol] + Pyruvate [cytosol] | several | - | - | -
N-Acetylisoniazid permease, periplasmatic | N-Acetylisoniazid [cytosol] <=> N-Acetylisoniazid [periplasm] | several | - | - | -
N-Acetylisoniazid diffusion extracellular to periplasm | N-Acetylisoniazid [extracellular space] <=> N-Acetylisoniazid [periplasm] | several | - | - | -
Acetaminophen glucuronide diffusion extracellular to periplasm | Acetaminophen glucuronide [extracellular space] <=> Acetaminophen glucuronide [periplasm] | several | - | - | -
Glucuronate transport in via proton symport Acetaminophen glucuronide, periplasmatic | Acetaminophen glucuronide [periplasm] + H+ [periplasm] => Acetaminophen glucuronide [cytosol] + H+ [cytosol] | several | - | - | -
Acetaminophen Glucuronide diffusion extracellular to periplasm | Acetaminophen Glucuronide [extracellular space] <=> Acetaminophen Glucuronide [periplasm] | several | - | - | -
Glucuronate transport in via proton symport Acetaminophen Glucuronide, periplasmatic | Acetaminophen Glucuronide [periplasm] + H+ [periplasm] => Acetaminophen Glucuronide [cytosol] + H+ [cytosol] | several | - | - | -
beta-glucuronidase reaction product export Acetaminophen, periplasmatic | acetaminophen/ paracetamol [cytosol] => acetaminophen/ paracetamol [periplasm] | several | - | - | -
acetaminophen/ paracetamol diffusion extracellular to periplasm | acetaminophen/ paracetamol [extracellular space] <=> acetaminophen/ paracetamol [periplasm] | several | - | - | -
Acetyl 4-Aminobenzoylglycine Glucuronide diffusion extracellular to periplasm | Acetyl 4-Aminobenzoylglycine Glucuronide [extracellular space] <=> Acetyl 4-Aminobenzoylglycine Glucuronide [periplasm] | several | - | - | -
Glucuronate transport in via proton symport Acetyl 4-Aminobenzoylglycine Glucuronide, periplasmatic | Acetyl 4-Aminobenzoylglycine Glucuronide [periplasm] + H+ [periplasm] => Acetyl 4-Aminobenzoylglycine Glucuronide [cytosol] + H+ [cytosol] | several | - | - | -
beta-glucuronidase reaction product export Acetyl 4-Aminobenzoylglycine, periplasmatic | Acetyl 4-Aminobenzoylglycine [cytosol] => Acetyl 4-Aminobenzoylglycine [periplasm] | several | - | - | -
Acetyl 4-Aminobenzoylglycine diffusion extracellular to periplasm | Acetyl 4-Aminobenzoylglycine [extracellular space] <=> Acetyl 4-Aminobenzoylglycine [periplasm] | several | - | - | -
acetate diffusion extracellular to periplasm | Acetate [extracellular space] <=> Acetate [periplasm] | several | - | - | -
acetate transporter, periplasmatic | Acetate [periplasm] <=> Acetate [cytosol] | several | - | - | -
Adenosine diffusion extracellular to periplasm | Adenosine [extracellular space] <=> Adenosine [periplasm] | several | - | - | -
Adenosine Transport Cnt3, periplasmatic | Adenosine [periplasm] + H+ [periplasm] <=> Adenosine [cytosol] + H+ [cytosol] | several | - | - | -
Adenosylcobalamin diffusion extracellular to periplasm | Adenosylcobalamin [extracellular space] <=> Adenosylcobalamin [periplasm] | several | - | - | -
Adenosylcobalamin transport via ABC system, periplasmatic | Adenosylcobalamin [periplasm] + ATP [cytosol] + H2O [cytosol] => Adenosylcobalamin [cytosol] + ADP [cytosol] + H+ [cytosol] + phosphate [cytosol] | several | - | - | -
Release of B12 by SIMPle Diffusion, periplasmatic | Adenosylcobalamin [cytosol] => Adenosylcobalamin [periplasm] | several | - | - | -
2-Oxoglutarate diffusion extracellular to periplasm | 2-Oxoglutarate [extracellular space] <=> 2-Oxoglutarate [periplasm] | several | - | - | -

Subsystem: Transport, periplasmatic